A KEGG organism pathway
Organism: Azospirillum sp. TSH58 (Prokaryotes > Bacteria > Alphaproteobacteria > Azospirillum)
Projected from a reference pathway through KEGG orthologs, so not all of it need apply to this organism.
Only part of this genome's gene assignments is listed here.

[Reactions]
- 1D-myo-Inositol 3-phosphate => myo-Inositol. 1D-myo-Inositol 3-phosphate + H2O <=> myo-Inositol + Orthophosphate (R01187, EC 3.1.3.25). Catalysed by myo-inositol-1(or 4)-monophosphatase: TSH58p_16185.
- Inositol 1-phosphate => myo-Inositol. Inositol 1-phosphate + H2O <=> myo-Inositol + Orthophosphate (R01185, EC 3.1.3.25). Catalysed by myo-inositol-1(or 4)-monophosphatase: TSH58p_16185.
- 3-Oxopropanoate => Acetyl-CoA. 3-Oxopropanoate + CoA + NAD+ <=> Acetyl-CoA + CO2 + NADH + H+ (R00705, EC 1.2.1.18, 1.2.1.27). Catalysed by malonate-semialdehyde dehydrogenase (acetylating) / methylmalonate-semialdehyde dehydrogenase: mmsA (TSH58p_00240).
- 3-Oxopropanoate => Acetyl-CoA. 3-Oxopropanoate + CoA + NADP+ <=> Acetyl-CoA + CO2 + NADPH + H+ (R00706, EC 1.2.1.18). Catalysed by malonate-semialdehyde dehydrogenase (acetylating) / methylmalonate-semialdehyde dehydrogenase: mmsA.
- Glycerone phosphate => D-Glyceraldehyde 3-phosphate. D-Glyceraldehyde 3-phosphate <=> Glycerone phosphate (R01015, EC 5.3.1.1). Catalysed by triosephosphate isomerase (TIM): TSH58p_05595.
- myo-Inositol 4-phosphate => myo-Inositol. myo-Inositol 4-phosphate + H2O <=> myo-Inositol + Orthophosphate (R01186, EC 3.1.3.25). Catalysed by myo-inositol-1(or 4)-monophosphatase: TSH58p_16185.

This pathway is Inositol phosphate metabolism - Azospirillum sp. TSH58.
KEGG pathway azt00562
Class: Metabolism > Carbohydrate metabolism
